Transport in Pantoea dispersa
Subsystem of Pantoea.dispersa_5_model (LanCong07/maize), a genome-scale metabolic model of Pantoea dispersa. It holds 30 reactions.
The model file names no subsystems; reactions are grouped by the subsystem or pathway that their identifiers have in BiGG, VMH, KEGG or MetaCyc, so a group may be only a fragment of its pathway.

1. N acetyl D mannosamine proton symport
   N-Acetyl-D-mannosamine [extracellular space] + H+ [extracellular space] → N-Acetyl-D-mannosamine [cytosol] + H+ [cytosol]

2. Acetate reversible transport via proton symport
   Acetate [cytosol] + H+ [extracellular space] → Acetate [extracellular space] + H+ [cytosol]

3. AMP transport inout via proton symport
   AMP [extracellular space] + H+ [extracellular space] → AMP [cytosol] + H+ [cytosol]

4. L-aspartate transport via ABC system, EC 3.6.3.21
   L-Aspartate [extracellular space] + ATP [cytosol] + H2O [cytosol] → ADP [cytosol] + L-Aspartate [cytosol] + H+ [cytosol] + Phosphate [cytosol]

5. CMP transport inout via proton symport
   CMP [extracellular space] + H+ [extracellular space] → CMP [cytosol] + H+ [cytosol]

6. Cobalt transport via ABC system
   ATP [cytosol] + Co2+ [extracellular space] + H2O [cytosol] → ADP [cytosol] + Co2+ [cytosol] + H+ [cytosol] + Phosphate [cytosol]

7. L-cysteine transport via ABC system, EC 3.6.3.21
   ATP [cytosol] + L-Cysteine [extracellular space] + H2O [cytosol] → ADP [cytosol] + L-Cysteine [cytosol] + H+ [cytosol] + Phosphate [cytosol]

8. Copper transport via ABC system, EC 3.6.3.4
   ATP [cytosol] + Copper [extracellular space] + H2O [cytosol] → ADP [cytosol] + Copper [cytosol] + H+ [cytosol] + Phosphate [cytosol]

9. DTMP transport inout via proton symport
   DTMP [extracellular space] + H+ [extracellular space] → DTMP [cytosol] + H+ [cytosol]

10. Fructose 6 phosphate transport via phosphate antiport
   D-Fructose 6-phosphate [extracellular space] + 2 Phosphate [cytosol] → D-Fructose 6-phosphate [cytosol] + 2 Phosphate [extracellular space]

11. GMP transport inout via proton symport
   GMP [extracellular space] + H+ [extracellular space] → GMP [cytosol] + H+ [cytosol]

12. L-histidine transport via ABC system, EC 3.6.3.21
   ATP [cytosol] + H2O [cytosol] + L-Histidine [extracellular space] → ADP [cytosol] + H+ [cytosol] + L-Histidine [cytosol] + Phosphate [cytosol]

13. L-isoleucine transport via ABC system
   ATP [cytosol] + H2O [cytosol] + L-Isoleucine [extracellular space] → ADP [cytosol] + H+ [cytosol] + L-Isoleucine [cytosol] + Phosphate [cytosol]

14. Potassium ABC transporter, EC 3.6.3.10, 3.6.3.12
   ATP [cytosol] + H2O [cytosol] + Potassium [extracellular space] → ADP [cytosol] + H+ [cytosol] + Potassium [cytosol] + Phosphate [cytosol]

15. L-leucine transport via ABC system
   ATP [cytosol] + H2O [cytosol] + L-Leucine [extracellular space] → ADP [cytosol] + H+ [cytosol] + L-Leucine [cytosol] + Phosphate [cytosol]

16. Tripeptide transport
   ATP [cytosol] + H2O [cytosol] + Lysine-glutamine-glycine tripeptide [extracellular space] → ADP [cytosol] + H+ [cytosol] + Lysine-glutamine-glycine tripeptide [cytosol] + Phosphate [cytosol]

17. L-methionine transport via ABC system
   ATP [cytosol] + H2O [cytosol] + L-Methionine [extracellular space] → ADP [cytosol] + H+ [cytosol] + L-Methionine [cytosol] + Phosphate [cytosol]

18. Magnesium transport via ABC system, EC 3.6.3.2
   ATP [cytosol] + H2O [cytosol] + Magnesium [extracellular space] → ADP [cytosol] + H+ [cytosol] + Magnesium [cytosol] + Phosphate [cytosol]

19. Manganese transport in via proton symport
   H+ [extracellular space] + Manganese [extracellular space] → H+ [cytosol] + Manganese [cytosol]

20. L-proline transport via ABC system
   ATP [cytosol] + H2O [cytosol] + L-Proline [extracellular space] → ADP [cytosol] + H+ [cytosol] + Phosphate [cytosol] + L-Proline [cytosol]

21. Riboflavin transport in via proton symport
   H+ [extracellular space] + Riboflavin C17H20N4O6 [extracellular space] → H+ [cytosol] + Riboflavin C17H20N4O6 [cytosol]

22. Tripeptide transport
   ATP [cytosol] + H2O [cytosol] + Serine-glutamine-glycine tripeptide [extracellular space] → ADP [cytosol] + H+ [cytosol] + Phosphate [cytosol] + Serine-glutamine-glycine tripeptide [cytosol]

23. Sulfate transport via ABC system, EC 3.6.3.25
   ATP [cytosol] + H2O [cytosol] + Sulfate [extracellular space] → ADP [cytosol] + H+ [cytosol] + Phosphate [cytosol] + Sulfate [cytosol]

24. L-valine transport via ABC system
   ATP [cytosol] + H2O [cytosol] + L-Valine [extracellular space] → ADP [cytosol] + H+ [cytosol] + Phosphate [cytosol] + L-Valine [cytosol]

25. Zinc transport via ABC system, EC 3.6.3.5
   ATP [cytosol] + H2O [cytosol] + Zinc [extracellular space] → ADP [cytosol] + H+ [cytosol] + Phosphate [cytosol] + Zinc [cytosol]

Boundary reactions, extracellular space, both ways: Coenzyme A; Chloride; 1-deoxy-D-xylulose; Iron (Fe3+).

Boundary reactions, extracellular space, leaves the system: Folate.